Cardiolipin Biosynthesis CL(18:1(9Z)/16:1(9Z)/16:1(9Z)/20:4(5Z,8Z,11Z,14Z)) (SMP0652140)

Organism: Rattus norvegicus
Category: Metabolite Pathway / Metabolic
Propagated by homology from SMP0214258

Description
Cardiolipin (CL) is an important component of the inner mitochondrial membrane where it constitutes about 20% of the total lipid composition. It is essential for the optimal function of numerous enzymes that are involved in mitochondrial energy metabolism (Wikipedia). Cardiolipin biosynthesis occurs mainly in the mitochondria, but there also exists an alternative synthesis route for CDP-diacylglycerol that takes place in the endoplasmic reticulum. This second route may supplement this pathway. All membrane-localized enzymes are coloured dark green in the image. First, dihydroxyacetone phosphate (or glycerone phosphate) from glycolysis is used by the cytosolic enzyme glycerol-3-phosphate dehydrogenase [NAD(+)] to synthesize sn-glycerol 3-phosphate. Second, the mitochondrial outer membrane enzyme glycerol-3-phosphate acyltransferase esterifies an acyl-group to the sn-1 position of sn-glycerol 3-phosphate to form 1-acyl-sn-glycerol 3-phosphate (lysophosphatidic acid or LPA). Third, the enzyme 1-acyl-sn-glycerol-3-phosphate acyltransferase converts LPA into phosphatidic acid (PA or 1,2-diacyl-sn-glycerol 3-phosphate) by esterifying an acyl-group to the sn-2 position of the glycerol backbone. PA is then transferred to the inner mitochondrial membrane to continue cardiolipin synthesis. Fourth, magnesium-dependent phosphatidate cytidylyltransferase catalyzes the conversion of PA into CDP-diacylglycerol. Fifth, CDP-diacylglycerol--glycerol-3-phosphate 3-phosphatidyltransferase synthesizes phosphatidylglycerophosphate (PGP). Sixth, phosphatidylglycerophosphatase and protein-tyrosine phosphatase dephosphorylates PGP to form phosphatidylglycerol (PG). Last, cardiolipin synthase catalyzes the synthesis of cardiolipin by transferring a phosphatidyl group from a second CDP-diacylglycerol to PG. It requires a divalent metal cation cofactor.

References
PMID 15057822, PMID 22673903, PMID 15489334, PMID 15632090